Glycolysis / Gluconeogenesis in Homo sapiens
Subsystem of ecModel (SysBioChalmers/EnzymeConstrained_humanModels), a genome-scale metabolic model of Homo sapiens. It holds 180 reactions and 81 genes.

- ethanol + NAD+ → pmet_HMR_3905 in the cytosol. (arm), encoded by ADHFE1 or ADH6 or PTGR3 or ADH1A or ADH7 or ADH1B or ADH5 or ADH4 or ADH1C.
- pmet_HMR_3905 [cytosol] + 0.0064977 prot_Q8IWW8 [extracellular] → acetaldehyde [cytosol] + H+ [cytosol] + NADH [cytosol]. (No1), encoded by ADHFE1.
- acetaldehyde + H2O + NADP+ → pmet_HMR_4283 in the cytosol. (arm), encoded by ALDH3B1 or ALDH3A1 or ALDH3B2 or ALDH1A3.
- pmet_HMR_4283 [cytosol] + 7.1592e-06 prot_P43353 [extracellular] → acetate [cytosol] + 2 H+ [cytosol] + NADPH [cytosol]. (No1), encoded by ALDH3B1.
- acetate [cytosol] + ATP [cytosol] + CoA [cytosol] + 2.9551e-08 prot_Q9NR19 [extracellular] → acetyl-CoA [cytosol] + AMP [cytosol] + PPi [cytosol]. (No1), encoded by ACSS2.
- acetate [cytosol] + ATP [cytosol] + H+ [cytosol] + 2.9551e-08 prot_Q9NR19 [extracellular] → acetyl adenylate [cytosol] + PPi [cytosol]. (No1), encoded by ACSS2.
- acetyl adenylate [cytosol] + CoA [cytosol] + 1.917e-06 prot_Q9NR19 [extracellular] → acetyl-CoA [cytosol] + AMP [cytosol] + H+ [cytosol]. (No1), encoded by ACSS2.
- pmet_HMR_4283 [cytosol] + 7.1592e-06 prot_P30838 [extracellular] → acetate [cytosol] + 2 H+ [cytosol] + NADPH [cytosol]. (No2), encoded by ALDH3A1.
- pmet_HMR_4283 [cytosol] + 7.1592e-06 prot_P48448 [extracellular] → acetate [cytosol] + 2 H+ [cytosol] + NADPH [cytosol]. (No3), encoded by ALDH3B2.
- pmet_HMR_4283 [cytosol] + 7.1592e-06 prot_P47895 [extracellular] → acetate [cytosol] + 2 H+ [cytosol] + NADPH [cytosol]. (No4), encoded by ALDH1A3.
- pmet_HMR_3905 [cytosol] + 9.0481e-06 prot_P28332 [extracellular] → acetaldehyde [cytosol] + H+ [cytosol] + NADH [cytosol]. (No2), encoded by ADH6.
- pmet_HMR_3905 [cytosol] + 0.00057249 prot_Q8N4Q0 [extracellular] → acetaldehyde [cytosol] + H+ [cytosol] + NADH [cytosol]. (No3), encoded by PTGR3.
- pmet_HMR_3905 [cytosol] + 9.0481e-06 prot_P07327 [extracellular] → acetaldehyde [cytosol] + H+ [cytosol] + NADH [cytosol]. (No4), encoded by ADH1A.
- pmet_HMR_3905 [cytosol] + 9.0481e-06 prot_P40394 [extracellular] → acetaldehyde [cytosol] + H+ [cytosol] + NADH [cytosol]. (No5), encoded by ADH7.
- pmet_HMR_3905 [cytosol] + 9.0481e-06 prot_P00325 [extracellular] → acetaldehyde [cytosol] + H+ [cytosol] + NADH [cytosol]. (No6), encoded by ADH1B.
- pmet_HMR_3905 [cytosol] + 1.5288e-07 prot_P11766 [extracellular] → acetaldehyde [cytosol] + H+ [cytosol] + NADH [cytosol]. (No7), encoded by ADH5.
- pmet_HMR_3905 [cytosol] + 9.0481e-06 prot_P08319 [extracellular] → acetaldehyde [cytosol] + H+ [cytosol] + NADH [cytosol]. (No8), encoded by ADH4.
- pmet_HMR_3905 [cytosol] + 9.0481e-06 prot_P00326 [extracellular] → acetaldehyde [cytosol] + H+ [cytosol] + NADH [cytosol]. (No9), encoded by ADH1C.
- ethanol [cytosol] + NADP+ [cytosol] + 2.0839e-07 prot_P14550 [extracellular] → acetaldehyde [cytosol] + H+ [cytosol] + NADPH [cytosol]. (No1), encoded by AKR1A1.
- CoA [mitochondria] + NAD+ [mitochondria] + pyruvate [mitochondria] + 4.8393e-07 prot_O00330 [extracellular] + 4.8393e-07 prot_P08559 [extracellular] + 4.8393e-07 prot_P09622 [extracellular] + 4.8393e-07 prot_P10515 [extracellular] + 4.8393e-07 prot_P11177 [extracellular] + 4.8393e-07 prot_P29803 [extracellular] → acetyl-CoA [mitochondria] + CO2 [mitochondria] + NADH [mitochondria]. (No1), encoded by DLD and PDHX and PDHA1 and DLAT and PDHA2 and PDHB.
- acetaldehyde + H2O + NAD+ → pmet_HMR_8357 in the mitochondria. (arm), encoded by ALDH3A2 or ALDH2 or ALDH1B1 or ALDH9A1 or ALDH7A1.
- pmet_HMR_8357 [mitochondria] + 1.41e-05 prot_P51648 [extracellular] → acetate [mitochondria] + 2 H+ [mitochondria] + NADH [mitochondria]. (No1), encoded by ALDH3A2.
- acetate + ATP + CoA → pmet_HMR_4099 in the mitochondria. (arm), encoded by ACSS3 or ACSS1.
- pmet_HMR_4099 [mitochondria] + 2.9551e-08 prot_Q9H6R3 [extracellular] → acetyl-CoA [mitochondria] + AMP [mitochondria] + PPi [mitochondria]. (No1), encoded by ACSS3.
- pmet_HMR_4099 [mitochondria] + 2.9551e-08 prot_Q9NUB1 [extracellular] → acetyl-CoA [mitochondria] + AMP [mitochondria] + PPi [mitochondria]. (No2), encoded by ACSS1.
- pmet_HMR_8357 [mitochondria] + 1.41e-05 prot_P05091 [extracellular] → acetate [mitochondria] + 2 H+ [mitochondria] + NADH [mitochondria]. (No2), encoded by ALDH2.
- pmet_HMR_8357 [mitochondria] + 1.41e-05 prot_P30837 [extracellular] → acetate [mitochondria] + 2 H+ [mitochondria] + NADH [mitochondria]. (No3), encoded by ALDH1B1.
- pmet_HMR_8357 [mitochondria] + 1.41e-05 prot_P49189 [extracellular] → acetate [mitochondria] + 2 H+ [mitochondria] + NADH [mitochondria]. (No4), encoded by ALDH9A1.
- pmet_HMR_8357 [mitochondria] + 1.41e-05 prot_P49419 [extracellular] → acetate [mitochondria] + 2 H+ [mitochondria] + NADH [mitochondria]. (No5), encoded by ALDH7A1.
- H2O [cytosol] + methylglyoxal [cytosol] + NADP+ [cytosol] + 0.00057249 prot_Q8N4Q0 [extracellular] → 2 H+ [cytosol] + NADPH [cytosol] + pyruvate [cytosol]. (No1), encoded by PTGR3.
- ATP + H2O + pyruvate → AMP + 2 H+ + PEP + Pi in the cytosol. HMR_4362 (EC 2.7.9.2), no gene assigned.
- ADP + H+ + PEP → pmet_HMR_4358 in the cytosol. (arm), encoded by PKM or TMEM54 or PKLR or HCN3.
- pmet_HMR_4358 [cytosol] + 5.8357e-06 prot_P14618 [extracellular] → ATP [cytosol] + pyruvate [cytosol]. (No1), encoded by PKM.
- H+ + NADH + pyruvate → pmet_HMR_4388 in the cytosol. (arm), encoded by LDHB or LDHA or UEVLD or LDHC or LDHAL6A or LDHAL6B.
- 1.0046e-06 prot_P07195 [extracellular] + pmet_HMR_4388 [cytosol] → L-lactate [cytosol] + NAD+ [cytosol]. (No1), encoded by LDHB.
- L-lactate + NAD+ → pmet_HMR_4388_REV in the cytosol. (reversible) (arm), encoded by LDHB or LDHA or UEVLD or LDHC or LDHAL6A or LDHAL6B.
- 4.6296e-06 prot_P07195 [extracellular] + pmet_HMR_4388_REV [cytosol] → H+ [cytosol] + NADH [cytosol] + pyruvate [cytosol]. (reversible) (No1), encoded by LDHB.
- 4.6296e-06 prot_P00338 [extracellular] + pmet_HMR_4388_REV [cytosol] → H+ [cytosol] + NADH [cytosol] + pyruvate [cytosol]. (reversible) (No2), encoded by LDHA.
- 4.6296e-06 prot_Q8IX04 [extracellular] + pmet_HMR_4388_REV [cytosol] → H+ [cytosol] + NADH [cytosol] + pyruvate [cytosol]. (reversible) (No3), encoded by UEVLD.
- 4.6296e-06 prot_P07864 [extracellular] + pmet_HMR_4388_REV [cytosol] → H+ [cytosol] + NADH [cytosol] + pyruvate [cytosol]. (reversible) (No4), encoded by LDHC.
- 4.6296e-06 prot_Q6ZMR3 [extracellular] + pmet_HMR_4388_REV [cytosol] → H+ [cytosol] + NADH [cytosol] + pyruvate [cytosol]. (reversible) (No5), encoded by LDHAL6A.
- 4.6296e-06 prot_Q9BYZ2 [extracellular] + pmet_HMR_4388_REV [cytosol] → H+ [cytosol] + NADH [cytosol] + pyruvate [cytosol]. (reversible) (No6), encoded by LDHAL6B.
- 1.0046e-06 prot_P00338 [extracellular] + pmet_HMR_4388 [cytosol] → L-lactate [cytosol] + NAD+ [cytosol]. (No2), encoded by LDHA.
- 1.0046e-06 prot_Q8IX04 [extracellular] + pmet_HMR_4388 [cytosol] → L-lactate [cytosol] + NAD+ [cytosol]. (No3), encoded by UEVLD.
- 1.0046e-06 prot_P07864 [extracellular] + pmet_HMR_4388 [cytosol] → L-lactate [cytosol] + NAD+ [cytosol]. (No4), encoded by LDHC.
- 1.0046e-06 prot_Q6ZMR3 [extracellular] + pmet_HMR_4388 [cytosol] → L-lactate [cytosol] + NAD+ [cytosol]. (No5), encoded by LDHAL6A.
- 1.0046e-06 prot_Q9BYZ2 [extracellular] + pmet_HMR_4388 [cytosol] → L-lactate [cytosol] + NAD+ [cytosol]. (No6), encoded by LDHAL6B.
- pmet_HMR_4358 [cytosol] + 5.8357e-06 prot_Q969K7 [extracellular] → ATP [cytosol] + pyruvate [cytosol]. (No2), encoded by TMEM54.
- pmet_HMR_4358 [cytosol] + 5.8357e-06 prot_P30613 [extracellular] → ATP [cytosol] + pyruvate [cytosol]. (No3), encoded by PKLR.
- pmet_HMR_4358 [cytosol] + 5.8357e-06 prot_Q9P1Z3 [extracellular] → ATP [cytosol] + pyruvate [cytosol]. (No4), encoded by HCN3.
- H2O + PEP → pmet_HMR_4363_REV in the cytosol. (reversible) (arm), encoded by ENO1 or ENO3 or ENO2.
- 3.4008e-06 prot_P06733 [extracellular] + pmet_HMR_4363_REV [cytosol] → 2-phospho-D-glycerate [cytosol]. (reversible) (No1), encoded by ENO1.
- 2-phospho-D-glycerate → pmet_HMR_4363 in the cytosol. (arm), encoded by ENO1 or ENO3 or ENO2.
- pmet_HMR_4363 [cytosol] + 3.4008e-06 prot_P06733 [extracellular] → H2O [cytosol] + PEP [cytosol]. (No1), encoded by ENO1.
- pmet_HMR_4363 [cytosol] + 3.4008e-06 prot_P13929 [extracellular] → H2O [cytosol] + PEP [cytosol]. (No2), encoded by ENO3.
- pmet_HMR_4363 [cytosol] + 3.4008e-06 prot_P09104 [extracellular] → H2O [cytosol] + PEP [cytosol]. (No3), encoded by ENO2.
- 2-phospho-D-glycerate → pmet_HMR_4365 in the cytosol. (arm), encoded by PGAM2 or PGAM1 or BPGM or PGAM4.
- pmet_HMR_4365 [cytosol] + 0.075075 prot_P15259 [extracellular] → 3-phospho-D-glycerate [cytosol]. (No1), encoded by PGAM2.
- 3-phospho-D-glycerate → pmet_HMR_4365_REV in the cytosol. (reversible) (arm), encoded by PGAM2 or PGAM1 or BPGM or PGAM4.
- 5.2411e-07 prot_P15259 [extracellular] + pmet_HMR_4365_REV [cytosol] → 2-phospho-D-glycerate [cytosol]. (reversible) (No1), encoded by PGAM2.
- 5.2411e-07 prot_P18669 [extracellular] + pmet_HMR_4365_REV [cytosol] → 2-phospho-D-glycerate [cytosol]. (reversible) (No2), encoded by PGAM1.
- 5.2411e-07 prot_P07738 [extracellular] + pmet_HMR_4365_REV [cytosol] → 2-phospho-D-glycerate [cytosol]. (reversible) (No3), encoded by BPGM.
- 5.2411e-07 prot_Q8N0Y7 [extracellular] + pmet_HMR_4365_REV [cytosol] → 2-phospho-D-glycerate [cytosol]. (reversible) (No4), encoded by PGAM4.
- 3-phospho-D-glycerate + ATP → pmet_HMR_4368_REV in the cytosol. (reversible) (arm), encoded by CRISP3 or PGK1 or MIA3 or PGK2.
- 3.3347e-07 prot_P54108 [extracellular] + pmet_HMR_4368_REV [cytosol] → 1,3-bisphospho-D-glycerate [cytosol] + ADP [cytosol]. (reversible) (No1), encoded by CRISP3.
- 1,3-bisphospho-D-glycerate + ADP → pmet_HMR_4368 in the cytosol. (arm), encoded by CRISP3 or PGK1 or MIA3 or PGK2.
- pmet_HMR_4368 [cytosol] + 1.055e-07 prot_P54108 [extracellular] → 3-phospho-D-glycerate [cytosol] + ATP [cytosol]. (No1), encoded by CRISP3.
- pmet_HMR_4368 [cytosol] + 1.055e-07 prot_P00558 [extracellular] → 3-phospho-D-glycerate [cytosol] + ATP [cytosol]. (No2), encoded by PGK1.
- pmet_HMR_4368 [cytosol] + 1.055e-07 prot_Q5JRA6 [extracellular] → 3-phospho-D-glycerate [cytosol] + ATP [cytosol]. (No3), encoded by MIA3.
- pmet_HMR_4368 [cytosol] + 1.055e-07 prot_P07205 [extracellular] → 3-phospho-D-glycerate [cytosol] + ATP [cytosol]. (No4), encoded by PGK2.
- 1,3-bisphospho-D-glycerate + H2O → pmet_HMR_4370 in the cytosol. (arm), encoded by ACYP1 or ACYP2.
- pmet_HMR_4370 [cytosol] + 1.9562e-07 prot_P07311 [extracellular] → 3-phospho-D-glycerate [cytosol] + H+ [cytosol] + Pi [cytosol]. (No1), encoded by ACYP1.
- pmet_HMR_4370 [cytosol] + 1.9562e-07 prot_P14621 [extracellular] → 3-phospho-D-glycerate [cytosol] + H+ [cytosol] + Pi [cytosol]. (No2), encoded by ACYP2.
- 1,3-bisphospho-D-glycerate → pmet_HMR_4371 in the cytosol. (arm), encoded by PGAM2 or PGAM1 or BPGM or PGAM4.
- 0.075075 prot_P15259 [extracellular] + pmet_HMR_4371 [cytosol] → 2,3-bisphospho-D-glycerate [cytosol] + H+ [cytosol]. (No1), encoded by PGAM2.
- 2,3-bisphospho-D-glycerate [cytosol] + H2O [cytosol] + 0.075075 prot_P07738 [extracellular] → 3-phospho-D-glycerate [cytosol] + Pi [cytosol]. (No1), encoded by BPGM.
- 0.075075 prot_P18669 [extracellular] + pmet_HMR_4371 [cytosol] → 2,3-bisphospho-D-glycerate [cytosol] + H+ [cytosol]. (No2), encoded by PGAM1.
- 0.075075 prot_P07738 [extracellular] + pmet_HMR_4371 [cytosol] → 2,3-bisphospho-D-glycerate [cytosol] + H+ [cytosol]. (No3), encoded by BPGM.
- 0.075075 prot_Q8N0Y7 [extracellular] + pmet_HMR_4371 [cytosol] → 2,3-bisphospho-D-glycerate [cytosol] + H+ [cytosol]. (No4), encoded by PGAM4.
- 1,3-bisphospho-D-glycerate + H+ + NADH → pmet_HMR_4373 in the cytosol. (arm), encoded by GAPDHS or GAPDH.
- pmet_HMR_4373 [cytosol] + 3.7742e-06 prot_O14556 [extracellular] → GAP [cytosol] + NAD+ [cytosol] + Pi [cytosol]. (No1), encoded by GAPDHS.
- DHAP + GAP → pmet_HMR_4375 in the cytosol. (arm), encoded by ALDOC or ALDOB or ALDOA or LOC112694756.
- 4.6529e-06 prot_P09972 [extracellular] + pmet_HMR_4375 [cytosol] → fructose-1,6-bisphosphate [cytosol]. (No1), encoded by ALDOC.
- fructose-1,6-bisphosphate + H2O → pmet_HMR_4377 in the cytosol. (arm), encoded by FBP2 or FBP1.
- pmet_HMR_4377 [cytosol] + 1.182e-05 prot_O00757 [extracellular] → fructose-6-phosphate [cytosol] + Pi [cytosol]. (No1), encoded by FBP2.
- ATP + fructose-6-phosphate → pmet_HMR_4379 in the cytosol. (arm), encoded by PFKP or PFKL or PFKM.
- pmet_HMR_4379 [cytosol] + 7.7809e-07 prot_Q01813 [extracellular] → ADP [cytosol] + fructose-1,6-bisphosphate [cytosol] + H+ [cytosol]. (No1), encoded by PFKP.
- fructose-1,6-bisphosphate → pmet_HMR_4375_REV in the cytosol. (reversible) (arm), encoded by ALDOC or ALDOB or ALDOA or LOC112694756.
- 4.6529e-06 prot_P09972 [extracellular] + pmet_HMR_4375_REV [cytosol] → DHAP [cytosol] + GAP [cytosol]. (reversible) (No1), encoded by ALDOC.
- DHAP + erythrose-4-phosphate → pmet_HMR_4355 in the cytosol. (arm), encoded by ALDOC or ALDOB or ALDOA or LOC112694756.
- pmet_HMR_4355 [cytosol] + 4.6529e-06 prot_P09972 [extracellular] → sedoheptulose-1,7-bisphosphate [cytosol]. (No1), encoded by ALDOC.
- pmet_HMR_4355 [cytosol] + 4.6529e-06 prot_P05062 [extracellular] → sedoheptulose-1,7-bisphosphate [cytosol]. (No2), encoded by ALDOB.
- pmet_HMR_4355 [cytosol] + 4.6529e-06 prot_P04075 [extracellular] → sedoheptulose-1,7-bisphosphate [cytosol]. (No3), encoded by ALDOA.
- DHAP [cytosol] + 2.9064e-08 prot_P60174 [extracellular] → GAP [cytosol]. (No1), encoded by TPI1.
- GAP + NAD+ + Pi → pmet_HMR_4373_REV in the cytosol. (reversible) (arm), encoded by GAPDHS or GAPDH.
- 1.3959e-06 prot_O14556 [extracellular] + pmet_HMR_4373_REV [cytosol] → 1,3-bisphospho-D-glycerate [cytosol] + H+ [cytosol] + NADH [cytosol]. (reversible) (No1), encoded by GAPDHS.
- 1.3959e-06 prot_P04406 [extracellular] + pmet_HMR_4373_REV [cytosol] → 1,3-bisphospho-D-glycerate [cytosol] + H+ [cytosol] + NADH [cytosol]. (reversible) (No2), encoded by GAPDH.
- GAP [cytosol] + 2.9064e-08 prot_P60174 [extracellular] → DHAP [cytosol]. (reversible) (No1), encoded by TPI1.
- 4.6529e-06 prot_P05062 [extracellular] + pmet_HMR_4375_REV [cytosol] → DHAP [cytosol] + GAP [cytosol]. (reversible) (No2), encoded by ALDOB.
- 4.6529e-06 prot_P04075 [extracellular] + pmet_HMR_4375_REV [cytosol] → DHAP [cytosol] + GAP [cytosol]. (reversible) (No3), encoded by ALDOA.
- pmet_HMR_4379 [cytosol] + 7.7809e-07 prot_P17858 [extracellular] → ADP [cytosol] + fructose-1,6-bisphosphate [cytosol] + H+ [cytosol]. (No2), encoded by PFKL.
- pmet_HMR_4379 [cytosol] + 7.7809e-07 prot_P08237 [extracellular] → ADP [cytosol] + fructose-1,6-bisphosphate [cytosol] + H+ [cytosol]. (No3), encoded by PFKM.
- fructose-6-phosphate + UTP → pmet_HMR_4301 in the cytosol. (arm), encoded by PFKP or PFKL or PFKM or CFAP410.
- 7.7809e-07 prot_Q01813 [extracellular] + pmet_HMR_4301 [cytosol] → fructose-1,6-bisphosphate [cytosol] + H+ [cytosol] + UDP [cytosol]. (No1), encoded by PFKP.
- 7.7809e-07 prot_P17858 [extracellular] + pmet_HMR_4301 [cytosol] → fructose-1,6-bisphosphate [cytosol] + H+ [cytosol] + UDP [cytosol]. (No2), encoded by PFKL.
- 7.7809e-07 prot_P08237 [extracellular] + pmet_HMR_4301 [cytosol] → fructose-1,6-bisphosphate [cytosol] + H+ [cytosol] + UDP [cytosol]. (No3), encoded by PFKM.
- pmet_HMR_4301 [cytosol] + 7.7809e-07 prot_O43822 [extracellular] → fructose-1,6-bisphosphate [cytosol] + H+ [cytosol] + UDP [cytosol]. (No4), encoded by CFAP410.
- fructose-6-phosphate [cytosol] + 8.3417e-08 prot_P06744 [extracellular] → glucose-6-phosphate [cytosol]. (No1), encoded by GPI.
- glucose-6-phosphate [cytosol] + 8.3417e-08 prot_P06744 [extracellular] → fructose-6-phosphate [cytosol]. (reversible) (No1), encoded by GPI.
- fructose-6-phosphate [cytosol] + 8.3417e-08 prot_P06744 [extracellular] → beta-D-glucose-6-phosphate [cytosol]. (reversible) (No1), encoded by GPI.
- beta-D-glucose-6-phosphate [cytosol] + 8.3417e-08 prot_P06744 [extracellular] → glucose-6-phosphate [cytosol]. (No1), encoded by GPI.
- glucose-6-phosphate → pmet_HMR_4396_REV in the cytosol. (reversible) (arm), encoded by PGM1 or PGM5 or PGM2.
- 1.6751e-07 prot_P36871 [extracellular] + pmet_HMR_4396_REV [cytosol] → glucose-1-phosphate [cytosol]. (reversible) (No1), encoded by PGM1.
- glucose-1-phosphate → pmet_HMR_4396 in the cytosol. (arm), encoded by PGM1 or PGM5 or PGM2.
- pmet_HMR_4396 [cytosol] + 1.6751e-07 prot_P36871 [extracellular] → glucose-6-phosphate [cytosol]. (No1), encoded by PGM1.
- glucose-6-phosphate [cytosol] + 8.3417e-08 prot_P06744 [extracellular] → beta-D-glucose-6-phosphate [cytosol]. (reversible) (No1), encoded by GPI.
- beta-D-glucose-6-phosphate [cytosol] + 8.3417e-08 prot_P06744 [extracellular] → fructose-6-phosphate [cytosol]. (No1), encoded by GPI.
- pmet_HMR_4396 [cytosol] + 1.6751e-07 prot_Q15124 [extracellular] → glucose-6-phosphate [cytosol]. (No2), encoded by PGM5.
- pmet_HMR_4396 [cytosol] + 1.6751e-07 prot_Q96G03 [extracellular] → glucose-6-phosphate [cytosol]. (No3), encoded by PGM2.
- 1.6751e-07 prot_Q15124 [extracellular] + pmet_HMR_4396_REV [cytosol] → glucose-1-phosphate [cytosol]. (reversible) (No2), encoded by PGM5.
- 1.6751e-07 prot_Q96G03 [extracellular] + pmet_HMR_4396_REV [cytosol] → glucose-1-phosphate [cytosol]. (reversible) (No3), encoded by PGM2.
- pmet_HMR_4377 [cytosol] + 1.182e-05 prot_P09467 [extracellular] → fructose-6-phosphate [cytosol] + Pi [cytosol]. (No2), encoded by FBP1.
- 4.6529e-06 prot_P05062 [extracellular] + pmet_HMR_4375 [cytosol] → fructose-1,6-bisphosphate [cytosol]. (No2), encoded by ALDOB.
- 4.6529e-06 prot_P04075 [extracellular] + pmet_HMR_4375 [cytosol] → fructose-1,6-bisphosphate [cytosol]. (No3), encoded by ALDOA.
- pmet_HMR_4373 [cytosol] + 3.7742e-06 prot_P04406 [extracellular] → GAP [cytosol] + NAD+ [cytosol] + Pi [cytosol]. (No2), encoded by GAPDH.
- 3.3347e-07 prot_P00558 [extracellular] + pmet_HMR_4368_REV [cytosol] → 1,3-bisphospho-D-glycerate [cytosol] + ADP [cytosol]. (reversible) (No2), encoded by PGK1.
- 3.3347e-07 prot_Q5JRA6 [extracellular] + pmet_HMR_4368_REV [cytosol] → 1,3-bisphospho-D-glycerate [cytosol] + ADP [cytosol]. (reversible) (No3), encoded by MIA3.
- 3.3347e-07 prot_P07205 [extracellular] + pmet_HMR_4368_REV [cytosol] → 1,3-bisphospho-D-glycerate [cytosol] + ADP [cytosol]. (reversible) (No4), encoded by PGK2.
- pmet_HMR_4365 [cytosol] + 0.075075 prot_P18669 [extracellular] → 3-phospho-D-glycerate [cytosol]. (No2), encoded by PGAM1.
- pmet_HMR_4365 [cytosol] + 0.075075 prot_P07738 [extracellular] → 3-phospho-D-glycerate [cytosol]. (No3), encoded by BPGM.
- pmet_HMR_4365 [cytosol] + 0.075075 prot_Q8N0Y7 [extracellular] → 3-phospho-D-glycerate [cytosol]. (No4), encoded by PGAM4.
- 3.4008e-06 prot_P13929 [extracellular] + pmet_HMR_4363_REV [cytosol] → 2-phospho-D-glycerate [cytosol]. (reversible) (No2), encoded by ENO3.
- 3.4008e-06 prot_P09104 [extracellular] + pmet_HMR_4363_REV [cytosol] → 2-phospho-D-glycerate [cytosol]. (reversible) (No3), encoded by ENO2.
- H+ + lipoamide + pyruvate → pmet_HMR_6410 in the mitochondria. (arm), encoded by (PDHA1 and PDHB) or (PDHA2 and PDHB).
- 3.9739e-06 prot_P08559 [extracellular] + 3.9739e-06 prot_P11177 [extracellular] + pmet_HMR_6410 [mitochondria] → CO2 [mitochondria] + S-acetyldihydrolipoamide [mitochondria]. (No1), encoded by PDHA1 and PDHB.
- CoA + S-acetyldihydrolipoamide → pmet_HMR_6412 in the mitochondria. (arm), encoded by (DLD and PDHA1 and DLAT and PDHB) or (DLD and DLAT and PDHA2 and PDHB).
- 3.0899e-07 prot_P08559 [extracellular] + 3.0899e-07 prot_P09622 [extracellular] + 3.0899e-07 prot_P10515 [extracellular] + 3.0899e-07 prot_P11177 [extracellular] + pmet_HMR_6412 [mitochondria] → acetyl-CoA [mitochondria] + dihydrolipoamide [mitochondria]. (No1), encoded by DLD and PDHA1 and DLAT and PDHB.
- 3.0899e-07 prot_P09622 [extracellular] + 3.0899e-07 prot_P10515 [extracellular] + 3.0899e-07 prot_P11177 [extracellular] + 3.0899e-07 prot_P29803 [extracellular] + pmet_HMR_6412 [mitochondria] → acetyl-CoA [mitochondria] + dihydrolipoamide [mitochondria]. (No2), encoded by DLD and DLAT and PDHA2 and PDHB.
- 3.9739e-06 prot_P11177 [extracellular] + 3.9739e-06 prot_P29803 [extracellular] + pmet_HMR_6410 [mitochondria] → CO2 [mitochondria] + S-acetyldihydrolipoamide [mitochondria]. (No2), encoded by PDHA2 and PDHB.
- ethanol [peroxisome] + H2O2 [peroxisome] + 1.2801e-09 prot_P04040 [extracellular] → acetaldehyde [peroxisome] + 2 H2O [peroxisome]. (No1), encoded by CAT.
- ethanol [cytosol] + H+ [cytosol] + NADPH [cytosol] + O2 [cytosol] + 1.177e-05 prot_P05181 [extracellular] → acetaldehyde [cytosol] + 2 H2O [cytosol] + NADP+ [cytosol]. (No1), encoded by CYP2E1.
- FAD [mitochondria] + sn-glycerol-3-phosphate [cytosol] + 8.3417e-06 prot_P43304 [extracellular] → DHAP [cytosol] + FADH2 [mitochondria]. Glycerol-3-Phosphate Dehydrogenase (FAD), Mitochondrial (No1), encoded by GPD2.
- H+ + NADH + pyruvate → pmet_HMR_4281 in the peroxisome. (arm), encoded by LDHB or LDHA or UEVLD or LDHC or LDHAL6A or LDHAL6B.
- pmet_HMR_4281 [peroxisome] + 1.0046e-06 prot_P07195 [extracellular] → L-lactate [peroxisome] + NAD+ [peroxisome]. (No1), encoded by LDHB.
- L-lactate + NAD+ → pmet_HMR_4281_REV in the peroxisome. (reversible) (arm), encoded by LDHB or LDHA or UEVLD or LDHC or LDHAL6A or LDHAL6B.
- 4.6296e-06 prot_P07195 [extracellular] + pmet_HMR_4281_REV [peroxisome] → H+ [peroxisome] + NADH [peroxisome] + pyruvate [peroxisome]. (reversible) (No1), encoded by LDHB.
- 4.6296e-06 prot_P00338 [extracellular] + pmet_HMR_4281_REV [peroxisome] → H+ [peroxisome] + NADH [peroxisome] + pyruvate [peroxisome]. (reversible) (No2), encoded by LDHA.
- 4.6296e-06 prot_Q8IX04 [extracellular] + pmet_HMR_4281_REV [peroxisome] → H+ [peroxisome] + NADH [peroxisome] + pyruvate [peroxisome]. (reversible) (No3), encoded by UEVLD.
- 4.6296e-06 prot_P07864 [extracellular] + pmet_HMR_4281_REV [peroxisome] → H+ [peroxisome] + NADH [peroxisome] + pyruvate [peroxisome]. (reversible) (No4), encoded by LDHC.
- 4.6296e-06 prot_Q6ZMR3 [extracellular] + pmet_HMR_4281_REV [peroxisome] → H+ [peroxisome] + NADH [peroxisome] + pyruvate [peroxisome]. (reversible) (No5), encoded by LDHAL6A.
- 4.6296e-06 prot_Q9BYZ2 [extracellular] + pmet_HMR_4281_REV [peroxisome] → H+ [peroxisome] + NADH [peroxisome] + pyruvate [peroxisome]. (reversible) (No6), encoded by LDHAL6B.
- pmet_HMR_4281 [peroxisome] + 1.0046e-06 prot_P00338 [extracellular] → L-lactate [peroxisome] + NAD+ [peroxisome]. (No2), encoded by LDHA.
- pmet_HMR_4281 [peroxisome] + 1.0046e-06 prot_Q8IX04 [extracellular] → L-lactate [peroxisome] + NAD+ [peroxisome]. (No3), encoded by UEVLD.
- pmet_HMR_4281 [peroxisome] + 1.0046e-06 prot_P07864 [extracellular] → L-lactate [peroxisome] + NAD+ [peroxisome]. (No4), encoded by LDHC.
- pmet_HMR_4281 [peroxisome] + 1.0046e-06 prot_Q6ZMR3 [extracellular] → L-lactate [peroxisome] + NAD+ [peroxisome]. (No5), encoded by LDHAL6A.
- pmet_HMR_4281 [peroxisome] + 1.0046e-06 prot_Q9BYZ2 [extracellular] → L-lactate [peroxisome] + NAD+ [peroxisome]. (No6), encoded by LDHAL6B.
- ATP + glucose → pmet_HMR_4394 in the cytosol. (arm), encoded by GCK or HKDC1 or HK1 or ADPGK or HK2 or HK3.
- pmet_HMR_4394 [cytosol] + 4.0611e-06 prot_P35557 [extracellular] → ADP [cytosol] + glucose-6-phosphate [cytosol] + H+ [cytosol]. (No1), encoded by GCK.
- pmet_HMR_4394 [cytosol] + 4.4587e-06 prot_Q2TB90 [extracellular] → ADP [cytosol] + glucose-6-phosphate [cytosol] + H+ [cytosol]. (No2), encoded by HKDC1.
- pmet_HMR_4394 [cytosol] + 4.4587e-06 prot_P19367 [extracellular] → ADP [cytosol] + glucose-6-phosphate [cytosol] + H+ [cytosol]. (No3), encoded by HK1.
- pmet_HMR_4394 [cytosol] + 2.3946e-06 prot_Q9BRR6 [extracellular] → ADP [cytosol] + glucose-6-phosphate [cytosol] + H+ [cytosol]. (No4), encoded by ADPGK.
- pmet_HMR_4394 [cytosol] + 4.4587e-06 prot_P52789 [extracellular] → ADP [cytosol] + glucose-6-phosphate [cytosol] + H+ [cytosol]. (No5), encoded by HK2.
- pmet_HMR_4394 [cytosol] + 4.4587e-06 prot_P52790 [extracellular] → ADP [cytosol] + glucose-6-phosphate [cytosol] + H+ [cytosol]. (No6), encoded by HK3.
- glucose-6-phosphate + H2O → pmet_HMR_4521 in the endoplasmic reticulum. (arm), encoded by G6PC1 or G6PC3 or G6PC2.
- pmet_HMR_4521 [endoplasmic reticulum] + 2.989e-06 prot_P35575 [extracellular] → glucose [endoplasmic reticulum] + Pi [endoplasmic reticulum]. (No1), encoded by G6PC1.
- carbamoyl-phosphate + glucose → pmet_HMR_8652 in the endoplasmic reticulum. (arm), encoded by G6PC1 or G6PC3 or G6PC2.
- 2.989e-06 prot_P35575 [extracellular] + pmet_HMR_8652 [endoplasmic reticulum] → CO2 [endoplasmic reticulum] + glucose-6-phosphate [endoplasmic reticulum] + NH3 [endoplasmic reticulum]. (No1), encoded by G6PC1.
- 2.989e-06 prot_Q9BUM1 [extracellular] + pmet_HMR_8652 [endoplasmic reticulum] → CO2 [endoplasmic reticulum] + glucose-6-phosphate [endoplasmic reticulum] + NH3 [endoplasmic reticulum]. (No2), encoded by G6PC3.
- 2.989e-06 prot_Q9NQR9 [extracellular] + pmet_HMR_8652 [endoplasmic reticulum] → CO2 [endoplasmic reticulum] + glucose-6-phosphate [endoplasmic reticulum] + NH3 [endoplasmic reticulum]. (No3), encoded by G6PC2.
- pmet_HMR_4521 [endoplasmic reticulum] + 2.989e-06 prot_Q9BUM1 [extracellular] → glucose [endoplasmic reticulum] + Pi [endoplasmic reticulum]. (No2), encoded by G6PC3.
- pmet_HMR_4521 [endoplasmic reticulum] + 2.989e-06 prot_Q9NQR9 [extracellular] → glucose [endoplasmic reticulum] + Pi [endoplasmic reticulum]. (No3), encoded by G6PC2.
- beta-D-glucose [cytosol] + 2.3148e-08 prot_Q96C23 [extracellular] → glucose [cytosol]. (No1), encoded by GALM.
- glucose [cytosol] + 2.3148e-08 prot_Q96C23 [extracellular] → beta-D-glucose [cytosol]. (reversible) (No1), encoded by GALM.
- ATP + beta-D-glucose → pmet_HMR_7746 in the cytosol. (arm), encoded by GCK or HKDC1 or HK1 or HK2 or HK3.
- 1.6734e-06 prot_P35557 [extracellular] + pmet_HMR_7746 [cytosol] → ADP [cytosol] + beta-D-glucose-6-phosphate [cytosol] + H+ [cytosol]. (No1), encoded by GCK.
- 4.4587e-06 prot_Q2TB90 [extracellular] + pmet_HMR_7746 [cytosol] → ADP [cytosol] + beta-D-glucose-6-phosphate [cytosol] + H+ [cytosol]. (No2), encoded by HKDC1.
- 4.4587e-06 prot_P19367 [extracellular] + pmet_HMR_7746 [cytosol] → ADP [cytosol] + beta-D-glucose-6-phosphate [cytosol] + H+ [cytosol]. (No3), encoded by HK1.
- 4.4587e-06 prot_P52789 [extracellular] + pmet_HMR_7746 [cytosol] → ADP [cytosol] + beta-D-glucose-6-phosphate [cytosol] + H+ [cytosol]. (No4), encoded by HK2.
- 4.4587e-06 prot_P52790 [extracellular] + pmet_HMR_7746 [cytosol] → ADP [cytosol] + beta-D-glucose-6-phosphate [cytosol] + H+ [cytosol]. (No5), encoded by HK3.
- ADP [cytosol] + beta-D-glucose [cytosol] + 2.3946e-06 prot_Q9BRR6 [extracellular] → AMP [cytosol] + beta-D-glucose-6-phosphate [cytosol] + H+ [cytosol]. (No1), encoded by ADPGK.